Valine, leucine and isoleucine biosynthesis in Arabidopsis thaliana
Subsystem of Model Exported from COBRA Toolbox (emilpaulitz/PCM), a genome-scale metabolic model of Arabidopsis thaliana. It holds 20 reactions and 28 genes.

- L-Threonine => Ammonia + 2-Oxobutanoate in the chloroplast. L-threonine ammonia-lyase (2-oxobutanoate-forming) (EC 4.3.1.19), encoded by LOC117920782.
- Pyruvate + 2 H+, proton + 2-Oxobutanoate => CO2, carbon dioxide + (S)-2-Aceto-2-hydroxybutanoate in the chloroplast. pyruvate:2-oxobutanoate acetaldehydetransferase (decarboxylating) (EC 2.2.1.6), encoded by LOC117930738 or lcl_NC_048444.1_prot_XP_034707302.1_730.
- (S)-2-Aceto-2-hydroxybutanoate <=> (R)-3-Hydroxy-3-methyl-2-oxopentanoate in the chloroplast. (S)-2-Aceto-2-hydroxybutanoate:NADP+ oxidoreductase (isomerizing) (EC 1.1.1.86), encoded by LOC117926726 or lcl_NC_048442.1_prot_XP_034701872.1_1540.
- NADP+ + (R)-2,3-Dihydroxy-3-methylpentanoate <=> NADPH + H+, proton + (R)-3-Hydroxy-3-methyl-2-oxopentanoate in the chloroplast. (R)-2,3-Dihydroxy-3-methylpentanoate:NADP+ oxidoreductase (isomerizing) (EC 1.1.1.86), encoded by LOC117926726 or lcl_NC_048442.1_prot_XP_034701872.1_1540.
- alpha-Ketoglutarate, 2-Oxoglutarate + H+, proton + L-Isoleucine <=> Glutamate + (S)-3-Methyl-2-oxopentanoic acid in the chloroplast. L-Isoleucine:2-oxoglutarate aminotransferase (EC 2.6.1.42), encoded by LOC117918734.
- alpha-Ketoglutarate, 2-Oxoglutarate + L-Leucine <=> Glutamate + 4-Methyl-2-oxopentanoate in the chloroplast. L-Leucine:2-oxoglutarate aminotransferase (EC 2.6.1.42), encoded by LOC117918734.
- alpha-Ketoglutarate, 2-Oxoglutarate + L-Valine <=> Glutamate + 3-Methyl-2-oxobutanoate in the chloroplast. L-Valine:2-oxoglutarate aminotransferase (EC 2.6.1.42), encoded by LOC117918734.
- H2O, water + [FA0705] CoA 2:0 [Acetyl coenzyme A] + 3-Methyl-2-oxobutanoate => CoA + H+, proton + alpha-Isopropylmalate in the chloroplast. acetyl-CoA:3-methyl-2-oxobutanoate C-acetyltransferase (thioester-hydrolysing, carboxymethyl-forming); (EC 2.3.3.13), encoded by LOC117914643 or lcl_NC_048435.1_prot_XP_034685948.1_1668 or lcl_NC_048435.1_prot_XP_034685949.1_1669.
- 2 H+, proton + alpha-Isopropylmalate <=> H2O, water + 2-Isopropylmaleate in the chloroplast. 2-Isopropylmalate hydro-lyase (EC 4.2.1.33), encoded by AT2G43090 and (lcl_NC_048435.1_prot_XP_034684960.1_1139 or lcl_NC_048435.1_prot_XP_034684961.1_1140 or lcl_NC_048438.1_prot_XP_034693443.1_192).
- 2 H+, proton + (2R,3S)-3-Isopropylmalate <=> H2O, water + 2-Isopropylmaleate in the chloroplast. 3-Isopropylmalate hydro-lyase (EC 4.2.1.33), encoded by AT2G43090 and (lcl_NC_048435.1_prot_XP_034684960.1_1139 or lcl_NC_048435.1_prot_XP_034684961.1_1140 or lcl_NC_048438.1_prot_XP_034693443.1_192).
- (R)-2,3-dihydroxy-3-methylbutanoate <=> H2O, water + 3-Methyl-2-oxobutanoate in the chloroplast. (R)-2,3-Dihydroxy-3-methylbutanoate hydro-lyase (EC 4.2.1.9), encoded by LOC117914519 or lcl_NC_048435.1_prot_XP_034685761.1_1284.
- H2O, water + 2-Methylmaleate => D-erythro-3-Methylmalate in the chloroplast. 2-methylmaleate hydratase; (EC 4.2.1.35), encoded by GRMZM5G840002_T02.CDS or GRMZM2G370852_T03.CDS or GRMZM2G010044_T01.CDS or GRMZM2G370852_T01.CDS or GRMZM5G840002_T03.CDS or GRMZM5G840002_T01.CDS. Evidence and GPR from Uniprot or BRENDA
- NADH + CO2, carbon dioxide + 2 H+, proton + 2-Oxobutanoate <=> NAD+ + D-erythro-3-Methylmalate in the chloroplast. (2R,3S)-3-methylmalate:NAD+ oxidoreductase (EC 1.1.1.85), encoded by IMD1 or IMD3 or IMD2.
- H2O, water + Pyruvate + [FA0705] CoA 2:0 [Acetyl coenzyme A] + H+, proton => CoA + (R)-2-Methylmalate in the chloroplast. rxn05109 (EC 2.3.3.21), encoded by unknown gene. Evidence and GPR from Uniprot or BRENDA
- (R)-2-Methylmalate => H2O, water + 2-Methylmaleate in the chloroplast. (R)-2-methylmalate hydro-lyase (2-methylmaleate-forming) (EC 4.2.1.35), encoded by GRMZM5G840002_T02.CDS or GRMZM2G010044_T03.CDS or GRMZM2G370852_T01.CDS or GRMZM2G010044_T02.CDS or GRMZM2G370852_T03.CDS or GRMZM2G010044_T01.CDS or GRMZM2G010044_T04.CDS or GRMZM5G840002_T03.CDS or GRMZM5G840002_T01.CDS. Evidence and GPR from Uniprot or BRENDA
- NAD+ + H+, proton + (2R,3S)-3-Isopropylmalate => NADH + (2S)-2-Isopropyl-3-oxosuccinate in the chloroplast. (2R,3S)-3-isopropylmalate:NAD+ oxidoreductase (EC 1.1.1.85), encoded by lcl_NC_048442.1_prot_XP_034702459.1_555.
- (2S)-2-Isopropyl-3-oxosuccinate => CO2, carbon dioxide + H+, proton + 4-Methyl-2-oxopentanoate in the chloroplast. 2-Oxo-4-methyl-3-carboxypentanoate decarboxylation (EC 1.1.1.85), encoded by lcl_NC_048442.1_prot_XP_034702459.1_555.
- NADP+ + (R)-2,3-dihydroxy-3-methylbutanoate <=> NADPH + H+, proton + 3-Hydroxy-3-methyl-2-oxobutanoic acid in the chloroplast. (R)-2,3-Dihydroxy-3-methylbutanoate:NADP+ oxidoreductase (isomerizing) (EC 1.1.1.86), encoded by LOC117926726 or lcl_NC_048442.1_prot_XP_034701872.1_1540.
- Pyruvate + ThPP, Thiamine pyrophosphate + H+, proton => CO2, carbon dioxide + 2-(alpha-Hydroxyethyl)thiamine diphosphate in the chloroplast. AL synthase (EC 2.2.1.6, 1.2.4.1), encoded by lcl_NC_048444.1_prot_XP_034707302.1_730.
- (R)-2,3-Dihydroxy-3-methylpentanoate => H2O, water + (S)-3-Methyl-2-oxopentanoic acid in the chloroplast. (R)-2,3-Dihydroxy-3-methylpentanoate hydro-lyase (EC 4.2.1.9), encoded by LOC117914519 or lcl_NC_048435.1_prot_XP_034685761.1_1284.

Genes: LOC117920782, LOC117918734, LOC117914643, lcl_NC_048435.1_prot_XP_034685948.1_1668, lcl_NC_048435.1_prot_XP_034685949.1_1669, lcl_NC_048442.1_prot_XP_034702459.1_555, AT2G43090, lcl_NC_048435.1_prot_XP_034684960.1_1139, lcl_NC_048435.1_prot_XP_034684961.1_1140, lcl_NC_048438.1_prot_XP_034693443.1_192, LOC117926726, lcl_NC_048442.1_prot_XP_034701872.1_1540, LOC117914519, lcl_NC_048435.1_prot_XP_034685761.1_1284, LOC117930738, lcl_NC_048444.1_prot_XP_034707302.1_730, IMD1, IMD3, IMD2, GRMZM5G840002_T02.CDS, GRMZM2G010044_T03.CDS, GRMZM2G370852_T01.CDS, GRMZM2G010044_T02.CDS, GRMZM2G370852_T03.CDS, GRMZM2G010044_T01.CDS, GRMZM2G010044_T04.CDS, GRMZM5G840002_T03.CDS, GRMZM5G840002_T01.CDS